Peptidoglycan biosynthesis in Acinetobacter sp. ANC 3813
Subsystem of 1977873.0 (lanl/friendlyNets), a genome-scale metabolic model of Acinetobacter sp. ANC 3813. It holds 7 reactions and 6 genes.
The model file names no subsystems; reactions are grouped by the subsystem or pathway that their identifiers have in BiGG, VMH, KEGG or MetaCyc, so a group may be only a fragment of its pathway.

- Ala-Ala + UDP-N-acetylmuramoyl-L-alanyl-gamma-D-glutamyl-L-lysine + ATP → ADP + Phosphate + H+ + UDPMurAc(oyl-L-Ala-D-gamma-Glu-L-Lys-D-Ala-D-Ala) in the cytosol. UDP-N-acetylmuramoyl-L-alanyl-D-glutamyl-L-lysine:alanyl-D-alanine (EC 6.3.2.10), encoded by WP_086213161.1.
- Undecaprenylphosphate + UDPMurAc(oyl-L-Ala-D-gamma-Glu-L-Lys-D-Ala-D-Ala) ⇌ MurAc(oyl-L-Ala-D-gamma-Glu-L-Lys-D-Ala-D-Ala)-diphospho- undecaprenol + UMP in the cytosol. UDPMurAc(oyl-L-Ala-D-gamma-Glu-L-Lys-D-Ala-D-Ala):undecaprenyl-phosphate phospho-N-acetylmuramoyl-pentapeptide-transferase (EC 2.7.8.13), encoded by WP_086213160.1.
- UDP-N-acetylmuramoyl-L-alanyl-D-glutamyl-6-carboxy-L-lysyl-D-alanyl- D-alanine + Undecaprenylphosphate ⇌ UMP + Undecaprenyl-diphospho-N-acetylmuramoyl-L-alanyl-D-glutamyl-meso-2-6-diaminopimeloyl-D-alanyl-D-alanine in the cytosol. UDP-N-acetylmuramoyl-L-alanyl-gamma-D-glutamyl-meso-2,6-diaminopimeloyl-D-alanyl-D-alanine:undecaprenyl-phosphate phospho-N-acetylmuramoyl-pentapeptide-transferase (EC 2.7.8.13), encoded by WP_086213160.1.
- UDP-N-acetylglucosamine + Undecaprenyl-diphospho-N-acetylmuramoyl-L-alanyl-D-glutamyl-meso-2-6-diaminopimeloyl-D-alanyl-D-alanine ⇌ Undecaprenyl-diphospho-N-acetylmuramoyl--N-acetylglucosamine-L-ala-D-glu-meso-2-6-diaminopimeloyl-D-ala-D-ala + UDP in the cytosol. UDP-N-acetyl-D-glucosamine:undecaprenyl-diphospho-N-acetylmuramoyl-L-alanyl-gamma-D-glutamyl-meso-2,6-diaminopimeloyl-D-alanyl-D-alanine 4-beta-N-acetylglucosaminlytransferase (EC 2.4.1.227), encoded by WP_086211587.1.
- UDP-N-acetylglucosamine + MurAc(oyl-L-Ala-D-gamma-Glu-L-Lys-D-Ala-D-Ala)-diphospho- undecaprenol ⇌ UDP + Undecaprenyl-diphospho-N-acetylmuramoyl-(N-acetylglucosamine)-L-alanyl-gamma-D-glutamyl-L-lysyl-D-alanyl-D-alanine in the cytosol. UDP-N-acetyl-D-glucosamine:N-acetyl-alpha-D-muramyl(oyl-L-Ala-gamma-D-Glu-L-Lys-D-Ala-D-Ala)-diphosphoundecaprenol 4-beta-N-acetylglucosaminlytransferase (EC 2.4.1.227), encoded by WP_086211587.1.
- Undecaprenyl-diphospho-N-acetylmuramoyl-(N-acetylglucosamine)-L-alanyl-gamma-D-glutamyl-L-lysyl-D-alanyl-D-alanine + ATP + NH3 → Undecaprenyl-diphospho-N-acetylmuramoyl-(N-acetylglucosamine)-L-alanyl-D-isoglutaminyl-L-lysyl-D-alanyl-D-alanine + ADP + Phosphate + H+ in the cytosol. Undecaprenyl-diphospho-N-acetylmuramoyl-(N-acetylglucosamine)-L-alanyl-gamma-D-glutamyl-L-lysyl-D-alanyl-D-alanine:ammonia ligase (ADP-forming) (EC 6.3.5.-), encoded by WP_171265089.1.
- H2O + Bactoprenyl diphosphate → Phosphate + 2 H+ + Undecaprenylphosphate in the cytosol. Undecaprenyl-diphosphate phosphohydrolase (EC 3.6.1.27), encoded by WP_086213611.1 or WP_086211136.1.

Genes: WP_086211587.1, WP_086213160.1, WP_171265089.1, WP_086213161.1, WP_086213611.1, WP_086211136.1